One subsystem of JB_bin_5_pep (JianfengLiu1/Biohydrogen_GEMs_iMeta), a genome-scale metabolic model of an organism or community that the file does not name: 11 reactions and 4 genes.
The model file names no subsystems; reactions are grouped by the subsystem or pathway that their identifiers have in BiGG, VMH, KEGG or MetaCyc, so a group may be only a fragment of its pathway.

1. Argininosuccinate synthase, EC 6.3.4.5
   L-Aspartate + ATP + L-Citrulline => AMP + N(omega)-(L-Arginino)succinate + H+ + Diphosphate  (cytosol)
   Genes: JB_bin_5_GM000343
   Rhea 10932, 10933; KEGG R01954; MetaNetX MNXR138060

2. Argininosuccinate lyase, EC 4.3.2.1
   N(omega)-(L-Arginino)succinate <=> L-Arginine + Fumarate  (cytosol)
   Genes: JB_bin_5_GM000343
   Rhea 24020, 24021; KEGG R01086; MetaNetX MNXR138059

3. Carbamoyl-phosphate synthase (glutamine-hydrolysing), EC 6.3.5.5
   2 ATP + L-Glutamine + H2O + Bicarbonate => 2 ADP + Carbamoyl phosphate + L-Glutamate + 2 H+ + Phosphate  (cytosol)
   Genes: JB_bin_5_GM000392
   Rhea 18633, 18634; KEGG R00575; MetaNetX MNXR96485

4. Glutamate 5-kinase, EC 2.7.2.11
   ATP + L-Glutamate => ADP + L-Glutamate 5-phosphate  (cytosol)
   Genes: JB_bin_5_GM000302
   Rhea 14877, 14878; KEGG R00239; MetaNetX MNXR100277

5. Glutamate-5-semialdehyde dehydrogenase, EC 1.2.1.41
   L-Glutamate 5-phosphate + H+ + NADPH => L-Glutamate 5-semialdehyde + NADP+ + Phosphate  (cytosol)
   Rhea 19541, 19542; KEGG R03313; MetaNetX MNXR99896

6. L-glutamate 5-semialdehyde dehydratase (spontaneous)
   L-Glutamate 5-semialdehyde => 1-Pyrroline-5-carboxylate + H2O + H+  (cytosol)
   Genes: none (spontaneous)
   Rhea 28234, 28235; KEGG R03314; MetaNetX MNXR99897

7. Pyrroline-5-carboxylate reductase, EC 1.5.1.2
   1-Pyrroline-5-carboxylate + 2 H+ + NADPH => NADP+ + L-Proline  (cytosol)
   Genes: JB_bin_5_GM000305
   Rhea 14109, 14110; KEGG R01251; MetaNetX MNXR102302

8. Pyrroline-5-carboxylate reductase(nadh), EC 1.5.1.2, 1.5.99.8
   1-Pyrroline-5-carboxylate + 2 H+ + NADH => NAD+ + L-Proline  (cytosol)
   Genes: JB_bin_5_GM000305
   Rhea 14105, 14106; KEGG R01248; MetaNetX MNXR102303

9. L hydroxyproline reductase  NAD, EC 1.5.1.12, 1.5.1.2
   L 1 Pyrroline 3 hydroxy 5 carboxylate + 2 H+ + NADH => Trans 4 Hydroxy L proline + NAD+  (cytosol)
   Genes: JB_bin_5_GM000305
   KEGG R03291; MetaNetX MNXR100698

10. L hydroxyproline reductase  NADP, EC 1.5.1.12, 1.5.1.2
   L 1 Pyrroline 3 hydroxy 5 carboxylate + 2 H+ + NADPH <=> Trans 4 Hydroxy L proline + NADP+  (cytosol)
   Genes: JB_bin_5_GM000305
   KEGG R03293; MetaNetX MNXR100699

11. Trans-4-Hydroxy-L-proline:NAD+ 5-oxidoreductase Arginine and proline metabolism EC:1.5.1.2, EC 1.5.1.12
   Trans 4 Hydroxy L proline + NAD+ <=> L 1 Pyrroline 3 hydroxy 5 carboxylate + 2 H+ + NADH  (cytosol)
   Genes: JB_bin_5_GM000305
   KEGG R03291; MetaNetX MNXR100698

Genes: JB_bin_5_GM000343, JB_bin_5_GM000392, JB_bin_5_GM000302, JB_bin_5_GM000305

Subsystem: Arginine and proline metabolism